Escherichia coli K12 SEED model (ModelSEED/ProjectNotebooks): Peptidoglycan biosynthesis
Organism: Escherichia coli K-12
4 reactions and 5 genes.
The model file names no subsystems; reactions are grouped by the subsystem or pathway that their identifiers have in BiGG, VMH, KEGG or MetaCyc, so a group may be only a fragment of its pathway.

reaction | equation | compartment | EC | gene rule | PMID
Undecaprenyl-diphosphate phosphohydrolase | H2O + Bactoprenyl diphosphate -> Phosphate + H+ + Undecaprenylphosphate | cytosol | 3.6.1.27 | (peg.3005) or (peg.1265) or (peg.827) | -
UDPMurAc(oyl-L-Ala-D-gamma-Glu-L-Lys-D-Ala-D-Ala):undecaprenyl- | Undecaprenylphosphate + UDP-N-acetylmuramoyl-L-alanyl-D-glutamyl-6-carboxy-L-lysyl-D-alanyl- D-alanine -> UMP + Undecaprenyl-diphospho-N-acetylmuramoyl-L-alanyl-D-glutamyl-meso-2-6-diaminopimeloyl-D-alanyl-D-alanine | cytosol | 2.7.8.13 | peg.88 | -
UDP-N-acetylglucosamine-N-acetylmuramyl-(pentapeptide)pyrophosphoryl-undecaprenol N-acetylglucosamine transferase | UDP-N-acetylglucosamine + Undecaprenyl-diphospho-N-acetylmuramoyl-L-alanyl-D-glutamyl-meso-2-6-diaminopimeloyl-D-alanyl-D-alanine -> UDP + Undecaprenyl-diphospho-N-acetylmuramoyl--N-acetylglucosamine-L-ala-D-glu-meso-2-6-diaminopimeloyl-D-ala-D-ala | cytosol | 2.4.1.227 | peg.91 | -
Undecaprenyl-diphosphate phosphohydrolase | H2O + Bactoprenyl diphosphate -> Phosphate + H+ + Undecaprenylphosphate | cytosol | 3.6.1.27 | (peg.3005) or (peg.1265) or (peg.827) | -

Genes: peg.88, peg.91, peg.3005, peg.1265, peg.827